Citric Acid Cycle in an organism or community that the file does not name
Subsystem of GCF_964248735.1 (pascalaldo/bigg_models_data), a genome-scale metabolic model of an organism or community that the file does not name. It holds 8 reactions and 6 genes.
The model file names no subsystems; reactions are grouped by the subsystem or pathway that their identifiers have in BiGG, VMH, KEGG or MetaCyc, so a group may be only a fragment of its pathway.

reaction | equation | compartment | EC | gene rule | PMID
AKGDb: Oxoglutarate dehydrogenase (dihydrolipoamide S-succinyltransferase) | Coenzyme A + S Succinyldihydrolipoamide → Dihydrolipoamide + Succinyl-CoA | cytosol | 2.3.1.61 | - | -
FUM: Fumarase | Fumarate + H2O ⇌ L-Malate | cytosol | 4.2.1.2 | CLOINNGCF_964248735_12620 | -
MDH: Malate dehydrogenase | L-Malate + Nicotinamide adenine dinucleotide ⇌ H+ + Nicotinamide adenine dinucleotide - reduced + Oxaloacetate | cytosol | 1.1.1.299, 1.1.1.37 | CLOINNGCF_964248735_04160 | -
CS: Citrate synthase | Acetyl-CoA + H2O + Oxaloacetate → Citrate + Coenzyme A + H+ | cytosol | 2.3.3.1, 2.3.3.16, 2.3.3.3 | CLOINNGCF_964248735_00075 or CLOINNGCF_964248735_08165 | -
ACONT: Aconitate hydratase | Citrate ⇌ Isocitrate | cytosol | 4.2.1.3 | CLOINNGCF_964248735_00080 | -
ACONTb: Aconitase (half-reaction B, Isocitrate hydro-lyase) | Cis-Aconitate + H2O ⇌ Isocitrate | cytosol | 4.2.1.3 | CLOINNGCF_964248735_00080 | -
ICDHyr: Isocitrate dehydrogenase (NADP) | Isocitrate + Nicotinamide adenine dinucleotide phosphate ⇌ 2-Oxoglutarate + CO2 + Nicotinamide adenine dinucleotide phosphate - reduced | cytosol | 1.1.1.42 | CLOINNGCF_964248735_00070 | -
ACONTa: Aconitase (half-reaction A, Citrate hydro-lyase) | Citrate ⇌ Cis-Aconitate + H2O | cytosol | 4.2.1.3 | CLOINNGCF_964248735_00080 | -

Genes: CLOINNGCF_964248735_00080, CLOINNGCF_964248735_00075, CLOINNGCF_964248735_08165, CLOINNGCF_964248735_12620, CLOINNGCF_964248735_00070, CLOINNGCF_964248735_04160